De Novo Triacylglycerol Biosynthesis TG(i-21:0/i-16:0/i-24:0) (SMP0111455, PW112498)

Organism: Bos taurus
Category: Metabolic
Propagated by homology from PW042278

Summary
A triglyceride (TG, triacylglycerol, TAG, or triacylglyceride) is an ester derived from glycerol and three fatty acids. Triglycerides are the main constituents of body fat in humans and other animals, as well as vegetable fat. They are also present in the blood to enable the bidirectional transference of adipose fat and blood glucose from the liver, and are a major component of human skin oils (Wikipedia). De novo biosynthesis of triglycerides is also known as the phosphatidic acid pathway, and it is mainly associated with the liver and adipose tissue. All membrane-localized enzymes are coloured dark green in the image. First, dihydroxyacetone phosphate (or glycerone phosphate) from glycolysis is used by the cytosolic enzyme glycerol-3-phosphate dehydrogenase [NAD(+)] to synthesize sn-glycerol 3-phosphate. Second, the mitochondrial outer membrane enzyme glycerol-3-phosphate acyltransferase esterifies an acyl-group to the sn-1 position of sn-glycerol 3-phosphate to form 1-acyl-sn-glycerol 3-phosphate (lysophosphatidic acid or LPA). The next three steps are localized to the endoplasmic reticulum membrane. The enzyme 1-acyl-sn-glycerol-3-phosphate acyltransferase converts LPA into phosphatidic acid (1,2-diacyl-sn-glycerol 3-phosphate) by esterifying an acyl-group to the sn-2 position of the glycerol backbone. Next, magnesium-dependent phosphatidate phosphatase catalyzes the conversion of phosphatidic acid into diacylglycerol. Last, the enzyme diacylglycerol O-acyltransferase synthesizes triacylglycerol from diacylglycerol and a fatty acyl-CoA.

Steps
1. NADH + Dihydroxyacetone phosphate + Hydrogen Ion => NAD + Glycerol 3-phosphate; catalyst: Glycerol-3-phosphate dehydrogenase [NAD(+)], cytoplasmic (GPD1)
2. Isoheneicosanoyl-CoA + Glycerol 3-phosphate => Coenzyme A + LPA(i-21:0/0:0); catalyst: Dihydroxyacetone phosphate acyltransferase (GNPAT)
3. Transport: LPA(i-21:0/0:0) [Mitochondrial Outer Membrane] => LPA(i-21:0/0:0) [Endoplasmic Reticulum Membrane]
4. Isohexadecanoyl-CoA + LPA(i-21:0/0:0) => Coenzyme A + PA(i-21:0/i-16:0); catalyst: 1-acyl-sn-glycerol-3-phosphate acyltransferase alpha (AGPAT1)
5. PA(i-21:0/i-16:0) + Water => DG(i-21:0/i-16:0/0:0) + Phosphate; catalyst: Lipin 1 (LPIN1)
6. Isotetracosanoyl-CoA + DG(i-21:0/i-16:0/0:0) => Coenzyme A + TG(i-21:0/i-16:0/i-24:0); catalyst: Diacylglycerol O-acyltransferase 1 (DGAT1)

Linked pathways
Glycolysis via Dihydroxyacetone phosphate

Proteins
Glycerol-3-phosphate dehydrogenase [NAD(+)], cytoplasmic (GPD1, Q5EA88); Dihydroxyacetone phosphate acyltransferase (GNPAT, A4IF87); Lipin 1 (LPIN1, E1BPE8); Diacylglycerol O-acyltransferase 1 (DGAT1, Q8MK44); 1-acyl-sn-glycerol-3-phosphate acyltransferase alpha (AGPAT1, Q95JH2)

Metabolites
Coenzyme A; DG(i-21:0/i-16:0/0:0); Dihydroxyacetone phosphate; Glycerol 3-phosphate; Hydrogen Ion; Isoheneicosanoyl-CoA; Isohexadecanoyl-CoA; Isotetracosanoyl-CoA; LPA(i-21:0/0:0); NAD; NADH; PA(i-21:0/i-16:0); Phosphate; TG(i-21:0/i-16:0/i-24:0); Water

References
PMID 8944226